Purine catabolism in Atopobium parvulum DSM 20469
Subsystem of AGORA 1.03 Atopobium parvulum DSM 20469, a genome-scale metabolic model of Atopobium parvulum DSM 20469. It holds 10 reactions and 5 genes.

- Adenosine + Water + proton -> Inosine + Ammonium in the cytosol. Adenosine Deaminase (EC 3.5.4.4), encoded by g.1956.peg.313.
- Inosine + hydrogenphosphate <-> Hypoxanthine + alpha-D-Ribose 1-phosphate in the cytosol. Purine-Nucleoside Phosphorylase (Inosine) (EC 2.4.2.1, 2.4.2.15), encoded by g.1956.peg.1203 or g.1956.peg.921.
- Deoxyinosine + hydrogenphosphate <-> 2-Deoxy-D-ribose 1-phosphate + Hypoxanthine in the cytosol. Purine-Nucleoside Phosphorylase (Deoxyinosine) (EC 2.4.2.1, 2.4.2.4), encoded by g.1956.peg.921 or g.1956.peg.1203.
- 2-deoxyadenosine + hydrogenphosphate <-> 2-Deoxy-D-ribose 1-phosphate + Adenine in the cytosol. Purine-Nucleoside Phosphorylase (Deoxyadenosine) (EC 2.4.2.1), encoded by g.1956.peg.1203 or g.1956.peg.921.
- Deoxyguanosine + hydrogenphosphate <-> 2-Deoxy-D-ribose 1-phosphate + Guanine in the cytosol. Purine-Nucleoside Phosphorylase (Deoxyguanosine) (EC 2.4.2.1, 2.4.2.4), encoded by g.1956.peg.1203 or g.1956.peg.921.
- Guanine + Water + proton -> Ammonium + Xanthine in the cytosol. Guanine Deaminase (EC 3.5.4.3), encoded by g.1956.peg.313.
- 5-Phospho-alpha-D-ribose 1-diphosphate + Xanthine -> Diphosphate + Xanthosine 5-phosphate in the cytosol. xanthine phosphoribosyltransferase (EC 2.4.2.22, 2.4.2.8), encoded by g.1956.peg.591.
- Water + Nicotinamide adenine dinucleotide + Xanthine -> proton + Nicotinamide adenine dinucleotide - reduced + Urate in the cytosol. Xanthine:NAD+ Oxidoreductase, encoded by g.1956.peg.925 and unknown gene and g.1956.peg.925.
- Guanosine + hydrogenphosphate <-> Guanine + alpha-D-Ribose 1-phosphate in the cytosol. Purine-Nucleoside Phosphorylase (Guanosine) (EC 2.4.2.1, 2.4.2.15), encoded by g.1956.peg.921 or g.1956.peg.1203.
- Water + IMP -> Inosine + hydrogenphosphate in the cytosol. 5-Nucleotidase (IMP) (EC 3.1.3.5, 3.1.3.99), no gene assigned.